Folate biosynthesis in Rubrobacter xylanophilus
Subsystem of 49319.0 (lanl/friendlyNets), a genome-scale metabolic model of Rubrobacter xylanophilus. It holds 13 reactions and 17 genes.
The model file names no subsystems; reactions are grouped by the subsystem or pathway that their identifiers have in BiGG, VMH, KEGG or MetaCyc, so a group may be only a fragment of its pathway.

- L-Glutamine + Chorismate <-> L-Glutamate + ADC in the cytosol. chorismate:L-glutamine aminotransferase (EC 2.6.1.85), encoded by WP_143526355.1 or WP_143527520.1.
- ATP + L-Glutamate + Dihydropteroate -> ADP + Phosphate + H+ + Dihydrofolate in the cytosol. 7,8-dihydropteroate:L-glutamate ligase (ADP-forming) (EC 6.3.2.12, 6.3.2.17), encoded by WP_143527076.1 and WP_143527076.1.
- ATP + L-Glutamate + Tetrahydrofolate -> THF-L-glutamate + ADP + Phosphate + H+ in the cytosol. Tetrahydrofolate:L-glutamate gamma-ligase (ADP-forming) (EC 6.3.2.17), encoded by WP_143527076.1.
- ADC -> Pyruvate + H+ + ABEE in the cytosol. 4-amino-4-deoxychorismate pyruvate-lyase (EC 4.1.3.38), encoded by WP_143526354.1.
- ABEE + 2-Amino-4-hydroxy-6-hydroxymethyl-7-8-dihydropteridinediphosphate -> PPi + H+ + Dihydropteroate in the cytosol. 2-amino-4-hydroxy-6-hydroxymethyl-7,8-dihydropteridine-diphosphate:4-aminobenzoate 2-amino-4-hydroxydihydropteridine-6-methenyltransferase (EC 2.5.1.15), encoded by WP_244299885.1 or WP_143527605.1.
- ABEE + 6-hydroxymethyl dihydropterin <-> H2O + Dihydropteroate in the cytosol. 2-amino-4-hydroxy-6-hydroxymethyl-7,8-dihydropteridine:4-aminobenzoate 2-amino-4-hydroxydihydropteridine-6-methenyltransferase (EC 2.5.1.15), encoded by WP_244299885.1 or WP_143527605.1.
- H2O + GTP -> Formamidopyrimidine nucleoside triphosphate in the cytosol. GTP 8,9-hydrolase (EC 3.5.4.16), encoded by WP_219974826.1.
- Formamidopyrimidine nucleoside triphosphate + H2O <-> 2,5-Diaminopyrimidine nucleoside triphosphate + Formate + H+ in the cytosol. formamidopyrimidine nucleoside triphosphate amidohydrolase (EC 3.5.4.16), encoded by WP_219974826.1.
- 2,5-Diaminopyrimidine nucleoside triphosphate <-> 2,5-Diamino-6-(5'-triphosphoryl-3',4'-trihydroxy-2'-oxopentyl)- amino-4-oxopyrimidine in the cytosol. 2,5-Diaminopyrimidine nucleoside triphosphate mutase (EC 3.5.4.16), encoded by WP_244299868.1 or WP_143528861.1 or WP_219974826.1.
- 2,5-Diamino-6-(5'-triphosphoryl-3',4'-trihydroxy-2'-oxopentyl)- amino-4-oxopyrimidine -> 7,8-Dihydroneopterin 3'-triphosphate + H2O in the cytosol. 2-Amino-4-hydroxy-6-(erythro-1,2,3-trihydroxypropyl) dihydropteridine triphosphate hydrolase (EC 3.5.4.16), encoded by WP_143527941.1 or WP_219974826.1.
- 3 H2O + 7,8-Dihydroneopterin 3'-triphosphate -> 3 Phosphate + 3 H+ + Dihydroneopterin in the cytosol. 2-Amino-4-hydroxy-6-(erythro-1,2,3-trihydroxypropyl) dihydropteridine triphosphate phosphohydrolase (alkaline optimum) (EC 3.1.3.1), encoded by WP_244299722.1 or WP_244299768.1 or WP_143528356.1 or WP_143528246.1 or WP_172620884.1 or WP_143527119.1.
- Dihydroneopterin <-> Glycolaldehyde + 6-hydroxymethyl dihydropterin in the cytosol. 2-amino-4-hydroxy-6-(D-erythro-1,2,3-trihydroxypropyl)-7,8-dihydropteridine glycolaldehyde-lyase (EC 4.1.2.25), encoded by WP_143527934.1.
- ATP + 6-hydroxymethyl dihydropterin -> AMP + H+ + 2-Amino-4-hydroxy-6-hydroxymethyl-7-8-dihydropteridinediphosphate in the cytosol. ATP:2-amino-4-hydroxy-6-hydroxymethyl-7,8-dihydropteridine 6'-pyrophosphotransferase (EC 2.7.6.3), encoded by WP_143527605.1.

Genes: WP_244299885.1, WP_143527605.1, WP_143527934.1, WP_143527941.1, WP_219974826.1, WP_244299868.1, WP_143528861.1, WP_244299722.1, WP_244299768.1, WP_143528356.1, WP_143528246.1, WP_172620884.1, WP_143527119.1, WP_143526354.1, WP_143526355.1, WP_143527520.1, WP_143527076.1